Tyrosine  Tryptophan  and Phenylalanine Metabolism in Saccharomyces cerevisiae S288C
Subsystem of iMM904 (hongzhonglu/Unified_Yeast_GEMs_Database), a genome-scale metabolic model of Saccharomyces cerevisiae S288C. It holds 44 reactions and 35 genes.

- H2O + Nicotinamide adenine dinucleotide + Phenylacetaldehyde -> 2 H + Nicotinamide adenine dinucleotide reduced + Phenylacetic acid in the cytosol. aldehyde dehydrogenase phenylacetaldehyde NAD (EC 1.2.1.39), encoded by ALD2 or ALD3.
- H2O + Indole 3 acetaldehyde + Nicotinamide adenine dinucleotide -> 2 H + Indole 3 acetate + Nicotinamide adenine dinucleotide reduced in the mitochondria. aldehyde dehydrogenase indole 3 acetaldehyde NAD mitochondrial (EC 1.2.1.3), encoded by ALD4.
- H2O + Indole 3 acetaldehyde + Nicotinamide adenine dinucleotide phosphate -> 2 H + Indole 3 acetate + Nicotinamide adenine dinucleotide phosphate reduced in the mitochondria. aldehyde dehydrogenase indole 3 acetaldehyde NADP mitochondrial (EC 1.2.1.5), encoded by ALD4 or ALD5.
- H2O + 2 Phenylacetamide -> Ammonium + Phenylacetic acid in the cytosol. amidase (EC 3.5.1.4), encoded by AMD2.
- H2O + Indole 3 acetamide -> Indole 3 acetate + Ammonium in the cytosol. amidase (EC 3.5.1.4), encoded by AMD2.
- 2 Hydrogen peroxide -> 2 H2O + O2 in the cytosol. catalase (EC 1.11.1.6), encoded by CTT1.
- 2 Hydrogen peroxide -> 2 H2O + O2 in the peroxisome. catalase A peroxisomal (EC 1.11.1.6), encoded by CTA1.
- D Erythrose 4 phosphate + H2O + Phosphoenolpyruvate -> 2 Dehydro 3 deoxy D arabino heptonate 7 phosphate + Phosphate in the cytosol. 3 deoxy D arabino heptulosonate 7 phosphate synthetase (EC 4.1.2.15), encoded by ARO4 or ARO3.
- 2 Dehydro 3 deoxy D arabino heptonate 7 phosphate -> 3 Dehydroquinate + Phosphate in the cytosol. 3 dehydroquinate synthase (EC 4.2.3.4), encoded by ARO1.
- 3 Dehydroquinate -> 3 Dehydroshikimate + H2O in the cytosol. 3 dehydroquinate dehydratase irreversible (EC 4.2.1.10), encoded by ARO1.
- 3 Dehydroshikimate + H + Nicotinamide adenine dinucleotide phosphate reduced -> Nicotinamide adenine dinucleotide phosphate + Shikimate in the cytosol. shikimate dehydrogenase (EC 1.1.1.25), encoded by ARO1.
- ATP + Shikimate -> ADP + H + Shikimate 5 phosphate in the cytosol. shikimate kinase (EC 2.7.1.71), encoded by ARO1.
- Phosphoenolpyruvate + Shikimate 5 phosphate -> 5 O 1 Carboxyvinyl 3 phosphoshikimate + Phosphate in the cytosol. 3 phosphoshikimate 1 carboxyvinyltransferase irreversible (EC 2.5.1.19), encoded by ARO1.
- 5 O 1 Carboxyvinyl 3 phosphoshikimate -> chorismate + Phosphate in the cytosol. chorismate synthase (EC 4.2.3.5), encoded by ARO2.
- chorismate -> Prephenate in the cytosol. chorismate mutase (EC 5.4.99.5), encoded by ARO7.
- Nicotinamide adenine dinucleotide + Prephenate -> 3 4 Hydroxyphenyl pyruvate + CO2 + Nicotinamide adenine dinucleotide reduced in the cytosol. prephenate dehydrogenase (EC 1.3.1.12), no gene assigned.
- 3 4 Hydroxyphenyl pyruvate + O2 -> CO2 + Homogentisate in the cytosol. 4 Hydroxyphenylpyruvateoxygen oxidoreductase (EC 1.13.11.27), no gene assigned.
- Homogentisate + O2 -> 4 Maleylacetoacetate + H in the cytosol. Homogentisateoxygen 1 2 oxidoreductase decyclizing (EC 1.13.11.5), no gene assigned.
- 4 Maleylacetoacetate -> 4 Fumarylacetoacetate in the cytosol. maleylacetoacetate isomerase (EC 5.2.1.2), no gene assigned.
- 4 Fumarylacetoacetate + H2O -> Acetoacetate + Fumarate + H in the cytosol. fumarylacetoacetase (EC 3.7.1.2), no gene assigned.
- 3 4 Hydroxyphenyl pyruvate + L Glutamate -> 2 Oxoglutarate + L Tyrosine in the cytosol. tyrosine transaminase irreversible (EC 2.6.1.5), encoded by ARO8 or ARO9 or AAT2.
- 2 Oxoglutarate + L Phenylalanine <-> L Glutamate + Phenylpyruvate in the cytosol. phenylalanine transaminase (EC 2.6.1.58), encoded by ARO9 or ARO8.
- 2 Oxoglutarate + L Tryptophan <-> L Glutamate + Indolepyruvate in the cytosol. tryptophan transaminase (EC 2.6.1.27), encoded by ARO8 or ARO9.
- H + Indolepyruvate <-> CO2 + Indole 3 acetaldehyde in the cytosol. Indole 3 pyruvate decarboxylase (EC 4.1.1.74), encoded by PDC5 or PDC1 or PDC6 or ARO10.
- H2O + Indole 3 acetaldehyde + Nicotinamide adenine dinucleotide phosphate -> 2 H + Indole 3 acetate + Nicotinamide adenine dinucleotide phosphate reduced in the cytosol. aldehyde dehydrogenase indole 3 acetaldehyde NADP (EC 1.2.1.5), encoded by ALD6.
- 10 Formyltetrahydrofolate + L Tyrosine -> N Formyl L tyrosine + H + 5 6 7 8 Tetrahydrofolate in the cytosol. L tyrosine N formyltransferase (EC 2.1.2.3), encoded by DIT1.
- 2 N Formyl L tyrosine + H + Nicotinamide adenine dinucleotide phosphate reduced -> N N bisformyl dityrosine + Nicotinamide adenine dinucleotide phosphate in the cytosol. N formyltyrosine oxidase, encoded by DIT2 and NCP1.
- Nicotinamide adenine dinucleotide phosphate + Prephenate -> 3 4 Hydroxyphenyl pyruvate + CO2 + Nicotinamide adenine dinucleotide phosphate reduced in the cytosol. prephenate dehydrogenase NADP (EC 1.3.1.13), encoded by TYR1.
- H + Prephenate -> CO2 + H2O + Phenylpyruvate in the cytosol. prephenate dehydratase (EC 4.2.1.51), encoded by PHA2.
- D Erythrose 4 phosphate + H2O + Phosphoenolpyruvate -> 2 Dehydro 3 deoxy D arabino heptonate 7 phosphate + Phosphate in the mitochondria. 2 deoxy D arabino heptulosonate 7 phosphate synthetase mitochondrial (EC 4.1.2.15), encoded by ARO3.
- Acetyl CoA + Spermine -> N1 Acetylspermine + Coenzyme A + H in the cytosol. diamine transaminase (EC 2.6.1.29), no gene assigned.
- Acetyl CoA + Spermidine -> N1 Acetylspermidine + Coenzyme A + H in the cytosol. Spermidine acetyltransferase (EC 2.3.1.57), no gene assigned.
- 3 4 Hydroxyphenyl pyruvate + L Glutamate -> 2 Oxoglutarate + L Tyrosine in the mitochondria. tyrosine transaminase irreversible mitochondrial (EC 2.6.1.5), encoded by AAT1.
- 3 4 Hydroxyphenyl pyruvate + L Glutamate -> 2 Oxoglutarate + L Tyrosine in the peroxisome. tyrosine transaminase irreversible peroxisomal (EC 2.6.1.5), encoded by AAT2.
- 3 Hydroxyanthranilate + O2 -> 2 Amino 3 carboxymuconate semialdehyde + H in the cytosol. 3 hydroxyanthranilate 3 4 dioxygenase (EC 1.13.11.6), encoded by BNA1.
- Anthranilate + 5 Phospho alpha D ribose 1 diphosphate -> Diphosphate + N 5 Phospho D ribosyl anthranilate in the cytosol. anthranilate phosphoribosyltransferase (EC 2.4.2.18), encoded by TRP4.
- N 5 Phospho D ribosyl anthranilate -> 1 2 Carboxyphenylamino 1 deoxy D ribulose 5 phosphate in the cytosol. phosphoribosylanthranilate isomerase irreversible (EC 5.3.1.24), encoded by TRP1.
- 1 2 Carboxyphenylamino 1 deoxy D ribulose 5 phosphate + H -> C 3 Indolyl glycerol 3 phosphate + CO2 + H2O in the cytosol. indole 3 glycerol phosphate synthase (EC 4.1.1.48), encoded by TRP3.
- C 3 Indolyl glycerol 3 phosphate + L Serine -> Glyceraldehyde 3 phosphate + H2O + L Tryptophan in the cytosol. tryptophan synthase indoleglycerol phosphate (EC 4.2.1.20), encoded by TRP5.
- O2 + L Tryptophan -> L Formylkynurenine in the cytosol. L Tryptophanoxygen 2 3 oxidoreductase decyclizing (EC 1.13.11.11), encoded by BNA2.
- L Formylkynurenine + H2O -> L Kynurenine + Formate + H in the cytosol. N Formyl L kynurenine amidohydrolase (EC 3.5.1.9), encoded by BNA3.
- L Kynurenine + H2O -> L Alanine + Anthranilate + H in the cytosol. kynureninase (EC 3.7.1.3), encoded by BNA5.
- L Kynurenine + H + Nicotinamide adenine dinucleotide phosphate reduced + O2 -> H2O + 3 Hydroxy L kynurenine + Nicotinamide adenine dinucleotide phosphate in the cytosol. kynurenine 3 monooxygenase (EC 1.14.13.9), encoded by BNA4.
- H2O + 3 Hydroxy L kynurenine -> 3 Hydroxyanthranilate + L Alanine in the cytosol. 3 Hydroxy L kynurenine hydrolase (EC 3.7.1.3), encoded by BNA5.